One subsystem of Path2Models BMID000000141388, a genome-scale metabolic model of Achromobacter xylosoxidans (strain A8): 26 reactions and 56 genes.
The model assigns no subsystems; reactions are grouped by the KEGG pathway of their KEGG reaction, so a group may be only a fragment of its pathway. Arrows are two-way because the pipeline did not curate directions.

1. L-Glutamate:ammonia ligase (ADP-forming), EC 6.3.1.2
   H(+) + L-glutamine zwitterion + ADP + phosphate ⇌ NH4(+) + ATP + L-glutamate  (intracellular)
   Genes: AXYL_03347 or AXYL_06484 or MetaCyc_GJUB_3347_MONOMER or MetaCyc_GJUB_6484_MONOMER

2. L-Glutamate:NADP+ oxidoreductase (transaminating), EC 1.4.1.13
   H(+) + 2-oxoglutarate + L-glutamine zwitterion + NADPH ⇌ NADP(+) + 2 L-glutamate  (intracellular)
   Genes: AXYL_00206 or AXYL_00207 or AXYL_02857 or AXYL_03537 or AXYL_05509 or AXYL_06176 or AXYL_05612 or MetaCyc_GJUB_1946_MONOMER or MetaCyc_GJUB_206_MONOMER

3. L-glutamate:NAD+ oxidoreductase (transaminating), EC 1.4.1.14
   H(+) + NADH(2-) + 2-oxoglutarate + L-glutamine zwitterion ⇌ NAD(+) + 2 L-glutamate  (intracellular)
   Genes: AXYL_00206 or AXYL_00207 or AXYL_02857 or AXYL_03537 or AXYL_05509 or AXYL_06176 or AXYL_05612 or MetaCyc_GJUB_1946_MONOMER

4. L-glutamate:NAD+ oxidoreductase (deaminating), EC 1.4.1.2, 1.4.1.3, 1.4.1.4
   H2O + NAD(+) + L-glutamate ⇌ H(+) + NADH(2-) + NH4(+) + 2-oxoglutarate  (intracellular)
   Genes: AXYL_02857 or AXYL_06176 or AXYL_00206 or AXYL_00207 or AXYL_03537 or AXYL_05509

5. L-Glutamate:NADP+ oxidoreductase (deaminating), EC 1.4.1.13, 1.4.1.2, 1.4.1.3, 1.4.1.4
   H2O + NADP(+) + L-glutamate ⇌ H(+) + NH4(+) + 2-oxoglutarate + NADPH  (intracellular)
   Genes: AXYL_02857 or AXYL_06176 or AXYL_00206 or AXYL_00207 or AXYL_03537 or AXYL_05509 or MetaCyc_GJUB_1946_MONOMER or MetaCyc_GJUB_206_MONOMER or MetaCyc_GJUB_6176_MONOMER or MetaCyc_GJUB_2857_MONOMER

6. L-glutamate:ferredoxin oxidoreductase (transaminating), EC 1.4.7.1
   2 H(+) + 2 reduced ferredoxin + 2-oxoglutarate + L-glutamine zwitterion ⇌ 2 oxidized ferredoxin + 2 L-glutamate  (intracellular)
   Genes: MetaCyc_GJUB_1946_MONOMER or MetaCyc_GJUB_207_MONOMER

7. nitrite:ferredoxin oxidoreductase, EC 1.7.7.2
   nitrite + 2 oxidized ferredoxin + H2O ⇌ 2 reduced ferredoxin + nitrate  (intracellular)
   Genes: AXYL_02451 or AXYL_02452 or AXYL_02958 or AXYL_02959 or AXYL_02960 or AXYL_02961 or AXYL_05131 or MetaCyc_GJUB_2454_MONOMER

8. Ammonia:ferredoxin oxidoreductase, EC 1.7.7.1
   7 H(+) + nitrite + 6 reduced ferredoxin ⇌ NH4(+) + 6 oxidized ferredoxin + 2 H2O  (intracellular)
   Genes: AXYL_03855 or AXYL_03856 or AXYL_05132

9. Formamide amidohydrolase, EC 3.5.1.49
   formamide + H2O ⇌ NH4(+) + formate  (intracellular)
   Genes: AXYL_04245 or MetaCyc_GJUB_4245_MONOMER

10. NIRBD-RXN.c, EC 1.6.6.-, 1.7.1.4
   5 H(+) + 3 NADH(2-) + nitrite ⇌ NH4(+) + 2 H2O + 3 NAD(+)  (intracellular)
   Genes: AXYL_03855 or AXYL_03856 or AXYL_05132

11. nitrite:NAD+ oxidoreductase, EC 1.17.3.2, 1.7.1.1, 1.7.1.2
   H(+) + NADH(2-) + nitrate ⇌ nitrite + H2O + NAD(+)  (intracellular)
   Genes: AXYL_02451 or AXYL_02452 or AXYL_02958 or AXYL_02959 or AXYL_02960 or AXYL_02961 or AXYL_05131 or MetaCyc_GJUB_2454_MONOMER

12. nitrous-oxide:NAD+ oxidoreductase, EC 1.7.1.14, 1.7.2.5, 1.7.99.7
   H2O + dinitrogen oxide + NAD(+) ⇌ H(+) + NADH(2-) + 2 nitric oxide  (intracellular)
   Genes: AXYL_02387

13. nitric-oxide:ferricytochrome-c oxidoreductase, EC 1.7.2.1
   H2O + nitric oxide + ferricytochrome c ⇌ H(+) + nitrite + ferrocytochrome c  (intracellular)
   Genes: AXYL_02390

14. nitrogen:ferricytochrome-c oxidoreductase (N2O-forming), EC 1.7.2.4
   H2O + 2 ferricytochrome c + dinitrogen ⇌ 2 H(+) + 2 ferrocytochrome c + dinitrogen oxide  (intracellular)
   Genes: AXYL_04548

15. nitrous-oxide:ferricytochrome-c oxidoreductase, EC 1.7.2.5
   H2O + 2 ferricytochrome c + dinitrogen oxide ⇌ 2 H(+) + 2 nitric oxide + 2 ferrocytochrome c  (intracellular)
   Genes: AXYL_02387

16. ammonia:ferricytochrome-c oxidoreductase, EC 1.7.2.2
   6 H(+) + nitrite + 6 ferrocytochrome c ⇌ NH4(+) + 2 H2O + 6 ferricytochrome c  (intracellular)
   Genes: AXYL_03855 or AXYL_03856 or AXYL_05132

17. Nitrite reductase (NAD(P)H), EC 1.7.1.4
   5 H(+) + nitrite + 3 NADPH ⇌ NH4(+) + 2 H2O + 3 NADP(+)  (intracellular)
   Genes: AXYL_03855 or AXYL_03856 or AXYL_05132 or MetaCyc_GJUB_3855_MONOMER or MetaCyc_GJUB_3856_MONOMER or MetaCyc_GJUB_5132_MONOMER

18. nitrite:NADP+ oxidoreductase, EC 1.7.1.1, 1.7.1.2, 1.7.1.3
   H(+) + nitrate + NADPH ⇌ nitrite + H2O + NADP(+)  (intracellular)
   Genes: AXYL_02451 or AXYL_02452 or AXYL_02958 or AXYL_02959 or AXYL_02960 or AXYL_02961 or AXYL_05131 or MetaCyc_GJUB_2454_MONOMER

19. nitrous-oxide:NADP+ oxidoreductase, EC 1.7.1.14, 1.7.2.5
   H2O + NADP(+) + dinitrogen oxide ⇌ H(+) + 2 nitric oxide + NADPH  (intracellular)
   Genes: AXYL_02387 or MetaCyc_GJUB_2387_MONOMER

20. nitric-oxide:oxidized azurin oxidoreductase, EC 1.7.2.1
   H2O + nitric oxide + an oxidized azurin ⇌ H(+) + nitrite + a reduced azurin  (intracellular)
   Genes: AXYL_02390

21. nitrite:acceptor oxidoreductase, EC 1.7.99.4
   nitrite + H2O + an oxidized electron acceptor ⇌ nitrate + AH2  (intracellular)
   Genes: AXYL_02451 or AXYL_02452 or AXYL_02958 or AXYL_02959 or AXYL_02960 or AXYL_02961 or AXYL_05131 or MetaCyc_GJUB_2454_MONOMER or MetaCyc_GJUB_2452_MONOMER or MetaCyc_GJUB_2958_MONOMER or MetaCyc_GJUB_2959_MONOMER or MetaCyc_GJUB_2961_MONOMER or MetaCyc_GJUB_5131_MONOMER

22. ethylnitronate:oxygen 2-oxidoreductase (nitrite-forming), EC 1.13.12.16
   H(+) + nitrite + H2O + flavin mononucleotide + acetaldehyde ⇌ FMNH2 + nitroethane + dioxygen  (intracellular)
   Genes: AXYL_00201 or AXYL_00401 or AXYL_02914 or AXYL_05477 or AXYL_06704

23. R09808, EC 1.7.1.14
   dinitrogen oxide + dinitrogen ⇌ hydrogen azide + nitric oxide  (intracellular)
   Genes: AXYL_02387

24. R09809, EC 1.7.1.14
   H2O + dinitrogen oxide ⇌ NH4(+) + nitric oxide  (intracellular)
   Genes: AXYL_02387

25. Nitrile aminohydrolase, EC 3.5.5.1, 3.5.5.2, 3.5.5.5, 3.5.5.7
   2 H2O + a nitrile ⇌ NH4(+) + fatty acid anion  (intracellular)
   Genes: AXYL_01231 or AXYL_01249 or MetaCyc_GJUB_1231_MONOMER or MetaCyc_GJUB_1249_MONOMER

26. carbonate hydro-lyase (carbon-dioxide-forming), EC 1.6.5.4, 4.2.1.1
   H(+) + bicarbonate ⇌ CO(2) + H2O  (intracellular)
   Genes: AXYL_00532 or AXYL_02964 or AXYL_03741 or MetaCyc_GJUB_532_MONOMER or MetaCyc_GJUB_3741_MONOMER or MetaCyc_GJUB_2964_MONOMER

Genes: AXYL_00206, AXYL_00207, AXYL_02857, AXYL_03537, AXYL_05509, AXYL_06176, AXYL_05612, MetaCyc_GJUB_1946_MONOMER, MetaCyc_GJUB_206_MONOMER, MetaCyc_GJUB_6176_MONOMER, MetaCyc_GJUB_2857_MONOMER, AXYL_03347, AXYL_06484, MetaCyc_GJUB_3347_MONOMER, MetaCyc_GJUB_6484_MONOMER, AXYL_04245, MetaCyc_GJUB_4245_MONOMER, AXYL_02451, AXYL_02452, AXYL_02958, AXYL_02959, AXYL_02960, AXYL_02961, AXYL_05131, MetaCyc_GJUB_2454_MONOMER, MetaCyc_GJUB_2452_MONOMER, MetaCyc_GJUB_2958_MONOMER, MetaCyc_GJUB_2959_MONOMER, MetaCyc_GJUB_2961_MONOMER, MetaCyc_GJUB_5131_MONOMER, AXYL_00201, AXYL_00401, AXYL_02914, AXYL_05477, AXYL_06704, AXYL_03855, AXYL_03856, AXYL_05132, MetaCyc_GJUB_3855_MONOMER, MetaCyc_GJUB_3856_MONOMER, MetaCyc_GJUB_5132_MONOMER, AXYL_02390, AXYL_04548, AXYL_01231, AXYL_01249, MetaCyc_GJUB_1231_MONOMER, MetaCyc_GJUB_1249_MONOMER, AXYL_00532, AXYL_02964, AXYL_03741, MetaCyc_GJUB_532_MONOMER, MetaCyc_GJUB_3741_MONOMER, MetaCyc_GJUB_2964_MONOMER, AXYL_02387, MetaCyc_GJUB_2387_MONOMER, MetaCyc_GJUB_207_MONOMER

Subsystem: Nitrogen metabolism